Cysteine Metabolism in Saccharomyces cerevisiae S288C
Subsystem of OptFlux repository model iMM904, a genome-scale metabolic model of Saccharomyces cerevisiae S288C. It holds 10 reactions and 10 genes.

1. 2 hydroxybutyrate cotransport with proton (2HBt2)
   2 Hydroxybutyrate [extra_organism] + H [extra_organism] <-> 2 Hydroxybutyrate [cytosol] + H [cytosol]

2. 2 HydroxybutyrateNAD oxidoreductase (2HBO), EC 1.1.1.27
   2 Hydroxybutyrate + NAD+ <-> 2 Oxobutanoate + H + Nicotinamide adenine dinucleotide reduced  (cytosol)

3. sulfate adenylyltransferase (SADT), EC 2.7.7.4
   ATP + H + Sulfate -> Adenosine 5 phosphosulfate + Diphosphate  (cytosol)
   Genes: MET3

4. adenylyl sulfate kinase (ADSK), EC 2.7.1.25
   Adenosine 5 phosphosulfate + ATP -> ADP + H + 3 Phosphoadenylyl sulfate  (cytosol)
   Genes: MET14

5. phosphoadenylyl sulfate reductase thioredoxin (PAPSR), EC 1.8.4.8
   3 Phosphoadenylyl sulfate + Reduced thioredoxin -> 2 H + Adenosine 3 5 bisphosphate + Sulfite + Oxidized thioredoxin  (cytosol)
   Genes: (MET16 and TRX1) or (MET16 and TRX2)

6. 3 5 bisphosphate nucleotidase (BPNT), EC 3.1.3.7
   H2O + Adenosine 3 5 bisphosphate -> AMP + Phosphate  (cytosol)
   Genes: MET22

7. sulfite reductase NADPH2 (SULR), EC 1.8.2.2
   3 H2O + Hydrogen sulfide + 3 NADP+ <-> 5 H + 3 Nicotinamide adenine dinucleotide phosphate reduced + Sulfite  (cytosol)
   Genes: MET10 or MET5

8. sulfate adenylyltransferase ADP (SLFAT), EC 2.7.7.5
   ADP + H + Sulfate <-> Adenosine 5 phosphosulfate + Phosphate  (cytosol)
   Genes: APA1

9. serine O acetyltransferase irreversible (SERATi), EC 2.3.1.30
   Acetyl CoA + L Serine -> O Acetyl L serine + CoA  (cytosol)

10. cysteine synthase (CYSS), EC 2.5.1.47, 2.5.1.65
   O Acetyl L serine + Hydrogen sulfide -> Acetate + L Cysteine + H  (cytosol)
   Genes: MCY1